One subsystem of Path2Models BMID000000141156, a genome-scale metabolic model of Escherichia coli (strain SE11): 1 reaction and 1 gene.
The model assigns no subsystems; reactions are grouped by the KEGG pathway of their KEGG reaction, so a group may be only a fragment of its pathway. Arrows are two-way because the pipeline did not curate directions.

- Dimethylallyl diphosphate + polynucleotide <=> diphosphate(3-) + tRNA containing 6-isopentenyladenosine in the intracellular. delta2-isopentenyl-diphosphate:tRNA isopentenyltransferase (EC 2.5.1.75, 2.5.1.8), encoded by ECSE_4468.

Subsystem: Zeatin biosynthesis